One subsystem of Cucumis_sativus_SEED_model (dengxiao01/model_contorl), a genome-scale metabolic model of Cucumis sativus: 25 reactions and 31 genes.
The model file names no subsystems; reactions are grouped by the subsystem or pathway that their identifiers have in BiGG, VMH, KEGG or MetaCyc, so a group may be only a fragment of its pathway.

1. ATP L methionine S adenosyltransferase n0, EC 2.5.1.6
   H2O + ATP + L-Methionine → Phosphate + PPi + S-Adenosyl-L-methionine + H+  (nucleus_0)
   Genes: Cucsa.124710.1 or Cucsa.328440.1

2. acetyl CoA L serine O acetyltransferase, EC 2.3.1.30
   Acetyl-CoA + L-Serine → CoA + O-Acetyl-L-serine  (cytosol_0)
   Genes: Cucsa.044210.1 or Cucsa.250230.1 or Cucsa.281470.1

3. O3 acetyl L serine hydrogen sulfide 2 amino 2 carboxyethyltransferase, EC 2.5.1.47, 2.5.1.65
   H2S + O-Acetyl-L-serine ⇌ Acetate + L-Cysteine  (cytosol_0)
   Genes: Cucsa.288960.1 or Cucsa.288970.1 or Cucsa.135620.1 or Cucsa.133500.1 or Cucsa.075840.1

4. O-Acetyl-L-homoserine succinate-lyase (adding cysteine), EC 2.5.1.48
   L-Cysteine + O-Acetyl-L-homoserine ⇌ Acetate + H+ + Cystathionine  (cytosol_0)
   Genes: unknown gene

5. acetyl CoA L serine O acetyltransferase d0, EC 2.3.1.30
   Acetyl-CoA + L-Serine → CoA + O-Acetyl-L-serine  (stroma_0)
   Genes: Cucsa.044210.1 or Cucsa.250230.1 or Cucsa.281470.1

6. O3 acetyl L serine hydrogen sulfide 2 amino 2 carboxyethyltransferase d0, EC 2.5.1.47, 2.5.1.65
   H2S + O-Acetyl-L-serine ⇌ Acetate + L-Cysteine  (stroma_0)
   Genes: Cucsa.288960.1 or Cucsa.288970.1 or Cucsa.135620.1 or Cucsa.133500.1 or Cucsa.075840.1

7. acetyl CoA L serine O acetyltransferase m0, EC 2.3.1.30
   Acetyl-CoA + L-Serine → CoA + O-Acetyl-L-serine  (mitochondria_0)
   Genes: Cucsa.044210.1 or Cucsa.250230.1 or Cucsa.281470.1

8. O3 acetyl L serine hydrogen sulfide 2 amino 2 carboxyethyltransferase m0, EC 2.5.1.47, 2.5.1.65
   H2S + O-Acetyl-L-serine ⇌ Acetate + L-Cysteine  (mitochondria_0)
   Genes: Cucsa.288960.1 or Cucsa.288970.1 or Cucsa.135620.1 or Cucsa.133500.1 or Cucsa.075840.1

9. 5-Methyltetrahydrofolate:L-homocysteine S-methyltransferase, EC 2.1.1.13
   Homocysteine + 5-Methyltetrahydrofolate ⇌ L-Methionine + Tetrahydrofolate  (peroxisome_0)
   Genes: Cucsa.338020.1 or Cucsa.340250.1 or Cucsa.142360.1

10. 1 2 dihydroxy 5 methylthiopent 1 en 3 one oxygen oxidoreductase formate forming, EC 1.13.11.54
   O2 + 1,2-dihydroxy-3-keto-5-methylthiopentene → Formate + 2 H+ + 4-methylthio 2-oxobutyrate  (cytosol_0)
   Genes: Cucsa.386810.1 or Cucsa.254610.1

11. S-Methyl-5-thio-D-ribulose-1-phosphate hydro-lyase, EC 4.2.1.109
   methylthioribulose-1-phosphate → H2O + 2,3-diketo5-methylthio-1-phosphopentane  (stroma_0)
   Genes: Cucsa.123090.1

12. 2 3 diketo 5 methylthiopentyl 1 phosphate keto enol isomerase d0, EC 3.1.3.77, 5.3.2.5
   2-Hydroxy-3-keto-5-methylthiopentenyl-1-phosphate → 2,3-diketo5-methylthio-1-phosphopentane  (stroma_0)
   Genes: Cucsa.123090.1

13. 2 hydroxy 5 methylthio 3 oxopent 1 enyl phosphate phosphohydrolase d0, EC 3.1.3.77, 3.1.3.87
   H2O + 2-Hydroxy-3-keto-5-methylthiopentenyl-1-phosphate ⇌ Phosphate + 1,2-dihydroxy-3-keto-5-methylthiopentene  (stroma_0)
   Genes: Cucsa.123090.1

14. L cystathionine L homocysteine lyase deaminating pyruvate forming d0, EC 4.4.1.8
   H2O + (2R)-2-azaniumyl-4-{[(2R)-2-azaniumyl-2-carboxylatoethyl]sulfanyl}butanoate → NH3 + Pyruvate + Homocysteine  (stroma_0)
   Genes: Cucsa.077530.1

15. 5-Methyltetrahydrofolate:L-homocysteine S-methyltransferase, EC 2.1.1.13
   Homocysteine + 5-Methyltetrahydrofolate ⇌ L-Methionine + Tetrahydrofolate  (stroma_0)
   Genes: Cucsa.338020.1 or Cucsa.340250.1 or Cucsa.142360.1

16. ATP L methionine S adenosyltransferase, EC 2.5.1.6
   H2O + ATP + L-Methionine → Phosphate + PPi + S-Adenosyl-L-methionine + H+  (cytosol_0)
   Genes: Cucsa.124710.1 or Cucsa.328440.1

17. S adenosyl L methionine methylthioadenosine lyase 1 aminocyclopropane 1 carboxylate forming, EC 4.4.1.14
   S-Adenosyl-L-methionine ⇌ H+ + 5-Methylthioadenosine + 1-Aminocyclopropane-1-carboxylate  (cytosol_0)
   Genes: Cucsa.106940.1 or Cucsa.288510.1 or Cucsa.103460.1 or Cucsa.397720.1 or Cucsa.135770.1

18. Methylthioadenosine methylthioribohydrolase, EC 3.2.2.16, 3.2.2.9
   H2O + 5-Methylthioadenosine ⇌ Adenine + 5-Methylthio-D-ribose  (cytosol_0)
   Genes: Cucsa.381860.1

19. ATP:S5-methyl-5-thio-D-ribose 1-phosphotransferase, EC 2.7.1.100
   ATP + 5-Methylthio-D-ribose → ADP + H+ + methylthioribose-1-phosphate  (cytosol_0)
   Genes: Cucsa.244680.1

20. 5-Methylthio-5-deoxy-D-ribose-1-phosphate ketol-isomerase, EC 5.3.1.23
   methylthioribose-1-phosphate ⇌ methylthioribulose-1-phosphate  (cytosol_0)
   Genes: Cucsa.141850.1

21. S-Methyl-5-thio-D-ribulose-1-phosphate hydro-lyase, EC 4.2.1.109
   methylthioribulose-1-phosphate → H2O + 2,3-diketo5-methylthio-1-phosphopentane  (cytosol_0)
   Genes: Cucsa.123090.1

22. S-Adenosyl-L-methionine:L-homocysteine S-methyltransferase, EC 2.1.1.10
   S-Adenosyl-L-methionine + Homocysteine → S-Adenosyl-homocysteine + L-Methionine + H+  (cytosol_0)
   Genes: Cucsa.283580.1 or Cucsa.168270.1 or Cucsa.249640.1

23. S-Adenosyl-L-homocysteine hydrolase, EC 3.3.1.1
   H2O + S-Adenosyl-homocysteine ⇌ Homocysteine + Adenosine  (cytosol_0)
   Genes: Cucsa.256680.1 or Cucsa.194030.1

24. 5-Methyltetrahydrofolate:L-homocysteine S-methyltransferase, EC 2.1.1.13
   Homocysteine + 5-Methyltetrahydrofolate ⇌ L-Methionine + Tetrahydrofolate  (cytosol_0)
   Genes: Cucsa.338020.1 or Cucsa.340250.1 or Cucsa.142360.1

25. L methionine methanethiol lyase deaminating2 oxobutanoate forming, EC 4.4.1.11
   H2O + L-Methionine → NH3 + 2-Oxobutyrate + MTTL  (cytosol_0)
   Genes: Cucsa.125000.1

Genes: Cucsa.124710.1, Cucsa.328440.1, Cucsa.106940.1, Cucsa.288510.1, Cucsa.103460.1, Cucsa.397720.1, Cucsa.135770.1, Cucsa.256680.1, Cucsa.194030.1, Cucsa.044210.1, Cucsa.250230.1, Cucsa.281470.1, Cucsa.283580.1, Cucsa.168270.1, Cucsa.249640.1, Cucsa.125000.1, Cucsa.288960.1, Cucsa.288970.1, Cucsa.135620.1, Cucsa.133500.1, Cucsa.075840.1, Cucsa.338020.1, Cucsa.340250.1, Cucsa.142360.1, Cucsa.381860.1, Cucsa.244680.1, Cucsa.141850.1, Cucsa.386810.1, Cucsa.254610.1, Cucsa.123090.1, Cucsa.077530.1

Subsystem: Cysteine and methionine metabolism